gimme_rna_output (diCenzo-GC/Tn-Core): Folate biosynthesis
Organism: an organism or community that the file does not name
12 reactions and 10 genes.
The model file names no subsystems; reactions are grouped by the subsystem or pathway that their identifiers have in BiGG, VMH, KEGG or MetaCyc, so a group may be only a fragment of its pathway.

1. GTP 7,8-8,9-dihydrolase (rxn00302_c0), EC 3.5.4.16
   H2O + GTP -> Formamidopyrimidine nucleoside triphosphate  (cytosol)
   Genes: smc01005
   Note: PROTEIN_ASSOCIATION:folE;KEGG_RID:R00428;PROTEIN_CLASS:3.5.4.16

2. Formamidopyrimidine nucleoside triphosphate 7,8-8,9-dihydrolase (rxn03419_c0), EC 3.5.4.16
   H2O + Formamidopyrimidine nucleoside triphosphate <-> H+ + 2,5-Diaminopyrimidine nucleoside triphosphate + Formate  (cytosol)
   Genes: smc01005
   Note: PROTEIN_ASSOCIATION:folE;KEGG_RID:R05046;PROTEIN_CLASS:3.5.4.16

3. GTP 7,8-8,9-dihydrolase (rxn03421_c0), EC 3.5.4.16
   2,5-Diaminopyrimidine nucleoside triphosphate <-> 2,5-Diamino-6-(5'-triphosphoryl-3',4'-trihydroxy-2'-oxopentyl)- amino-4-oxopyrimidine  (cytosol)
   Genes: smc01005
   Note: PROTEIN_ASSOCIATION:folE;KEGG_RID:R05048;PROTEIN_CLASS:6.-.-.-

4. 2-Amino-4-hydroxy-6-(erythro-1,2,3-trihydroxypropyl) (rxn03174_c0), EC 3.5.4.16
   2,5-Diamino-6-(5'-triphosphoryl-3',4'-trihydroxy-2'-oxopentyl)- amino-4-oxopyrimidine -> H2O + 7,8-Dihydroneopterin 3'-triphosphate  (cytosol)
   Genes: smc01005
   Note: PROTEIN_ASSOCIATION:folE;KEGG_RID:R04639;PROTEIN_CLASS:3.5.4.16

5. 2-Amino-4-hydroxy-6-(erythro-1,2,3-trihydroxypropyl) (rxn03167_c0), EC 3.1.3.1
   3 H2O + 7,8-Dihydroneopterin 3'-triphosphate -> 3 H+ + 3 Phosphate + Dihydroneopterin  (cytosol)
   Genes: smc01907 or smc03108
   Note: PROTEIN_ASSOCIATION:(smc01907 or smc03108);KEGG_RID:R04620;PROTEIN_CLASS:3.1.3.1

6. 2-Amino-4-hydroxy-6-(D-erythro-1,2,3-trihydroxypropyl)-7,8- (rxn02504_c0), EC 4.1.2.25
   Dihydroneopterin <-> 6-hydroxymethyl dihydropterin + Glycolaldehyde  (cytosol)
   Genes: smc00463
   Note: PROTEIN_ASSOCIATION:folB;KEGG_RID:R03504;PROTEIN_CLASS:4.1.2.25

7. 2-Amino-4-hydroxy-6-hydroxymethyl-7,8-dihydropteridine:4- (rxn02200_c0), EC 2.5.1.15
   ABEE + 6-hydroxymethyl dihydropterin <-> H2O + Dihydropteroate  (cytosol)
   Genes: smc00462
   Note: PROTEIN_ASSOCIATION:folP;KEGG_RID:R03066;PROTEIN_CLASS:2.5.1.15

8. 7,8-dihydropteroate:L-glutamate ligase (ADP-forming) (rxn01603_c0), EC 6.3.2.12, 6.3.2.17
   ATP + L-Glutamate + Dihydropteroate -> H+ + ADP + Phosphate + Dihydrofolate  (cytosol)
   Genes: smc02763 and smc02763
   Note: PROTEIN_ASSOCIATION:(folC and folC);KEGG_RID:R02237;PROTEIN_CLASS:6.3.2.17

9. ATP:2-amino-4-hydroxy-6-hydroxymethyl-7,8-dihydropteridine (rxn02503_c0), EC 2.7.6.3
   ATP + 6-hydroxymethyl dihydropterin <-> AMP + 2-Amino-4-hydroxy-6-hydroxymethyl-7-8-dihydropteridinediphosphate  (cytosol)
   Genes: smc00465
   Note: PROTEIN_ASSOCIATION:folK;KEGG_RID:R03503;PROTEIN_CLASS:2.7.6.3

10. 2-Amino-4-hydroxy-6-hydroxymethyl-7,8-dihydropteridine- (rxn02201_c0), EC 2.5.1.15
   ABEE + 2-Amino-4-hydroxy-6-hydroxymethyl-7-8-dihydropteridinediphosphate -> PPi + Dihydropteroate  (cytosol)
   Genes: smc00462
   Note: PROTEIN_ASSOCIATION:folP;KEGG_RID:R03067;PROTEIN_CLASS:2.5.1.15

11. chorismate:L-glutamine aminotransferase (rxn01257_c0), EC 2.6.1.85
   L-Glutamine + Chorismate <-> L-Glutamate + ADC  (cytosol)
   Genes: smc04013 or smc02725 or smc02725
   Note: PROTEIN_ASSOCIATION:(pabB or trpE or trpE);KEGG_RID:R01716;PROTEIN_CLASS:2.6.1.85

12. 4-amino-4-deoxychorismate pyruvate-lyase (rxn03841_c0), EC 4.1.3.38
   ADC -> H+ + Pyruvate + ABEE  (cytosol)
   Genes: smc04014
   Note: PROTEIN_ASSOCIATION:smc04014;KEGG_RID:R05553;PROTEIN_CLASS:4.1.3.38